One subsystem of AGORA2 Staphylococcus aureus M0347, a genome-scale metabolic model of Staphylococcus aureus M0347, version 2.01: 3 reactions and 1 gene.

1. salicylate,NADH:oxygen oxidoreductase, EC 1.14.13.1
   4-Hydroxymethylsalicylate + 2 H+ + NADH + O2 -> 4-Hydroxymethylcatechol + CO2 + H2O + NAD+  (cytosol)
   Genes: SYS_RS15335

2. salicylate,NADH:oxygen oxidoreductase, EC 1.14.13.1
   2 H+ + m-Cresotic acid + NADH + O2 -> 4-Methylcatechol + CO2 + H2O + NAD+  (cytosol)
   Genes: SYS_RS15335

3. salicylate,NADH:oxygen oxidoreductase, EC 1.14.13.1
   3-Methylsalicylate + 2 H+ + NADH + O2 -> 3-Methylcatechol + CO2 + H2O + NAD+  (cytosol)
   Genes: SYS_RS15335

Subsystem: Naphthalene degradation